Cardiolipin Biosynthesis CL(18:1(9Z)/18:4(6Z,9Z,12Z,15Z)/16:1(9Z)/22:6(4Z,7Z,10Z,13Z,16Z,19Z)) (SMP0292427)

Organism: Mus musculus
Category: Metabolite Pathway / Metabolic

Summary:
Cardiolipin (CL) is an important component of the inner mitochondrial membrane where it constitutes about 20% of the total lipid composition. It is essential for the optimal function of numerous enzymes that are involved in mitochondrial energy metabolism (Wikipedia). Cardiolipin biosynthesis occurs mainly in the mitochondria, but there also exists an alternative synthesis route for CDP-diacylglycerol that takes place in the endoplasmic reticulum. This second route may supplement this pathway. All membrane-localized enzymes are coloured dark green in the image. First, dihydroxyacetone phosphate (or glycerone phosphate) from glycolysis is used by the cytosolic enzyme glycerol-3-phosphate dehydrogenase [NAD(+)] to synthesize sn-glycerol 3-phosphate. Second, the mitochondrial outer membrane enzyme glycerol-3-phosphate acyltransferase esterifies an acyl-group to the sn-1 position of sn-glycerol 3-phosphate to form 1-acyl-sn-glycerol 3-phosphate (lysophosphatidic acid or LPA). Third, the enzyme 1-acyl-sn-glycerol-3-phosphate acyltransferase converts LPA into phosphatidic acid (PA or 1,2-diacyl-sn-glycerol 3-phosphate) by esterifying an acyl-group to the sn-2 position of the glycerol backbone. PA is then transferred to the inner mitochondrial membrane to continue cardiolipin synthesis. Fourth, magnesium-dependent phosphatidate cytidylyltransferase catalyzes the conversion of PA into CDP-diacylglycerol. Fifth, CDP-diacylglycerol--glycerol-3-phosphate 3-phosphatidyltransferase synthesizes phosphatidylglycerophosphate (PGP). Sixth, phosphatidylglycerophosphatase and protein-tyrosine phosphatase dephosphorylates PGP to form phosphatidylglycerol (PG). Last, cardiolipin synthase catalyzes the synthesis of cardiolipin by transferring a phosphatidyl group from a second CDP-diacylglycerol to PG. It requires a divalent metal cation cofactor.

Reactions among these elements:
1. Dihydroxyacetone phosphate + NADH => Glycerol 3-phosphate + NAD; catalysed by Glycerol-3-phosphate dehydrogenase [NAD(+)], cytoplasmic (Gpd1)
2. Oleoyl-CoA + Glycerol 3-phosphate => Coenzyme A + LysoPA(18:1(9Z)/0:0); catalysed by Glycerol-3-phosphate acyltransferase (Gpam), glycerol-3-phosphate acyltransferase
3. LysoPA(18:1(9Z)/0:0) + Stearidonoyl-CoA => Coenzyme A + PA(18:1(9Z)/18:4(6Z,9Z,12Z,15Z)); catalysed by 1-Acyl-sn-glycerol-3-phosphate acyltransferase epsilon

Proteins:
Glycerol-3-phosphate dehydrogenase [NAD(+)], cytoplasmic (Gpd1, P13707); Glycerol-3-phosphate dehydrogenase [NAD(+)], cytoplasmic (Gpd1, Q5DTS5); 1-Acyl-sn-glycerol-3-phosphate acyltransferase epsilon (Agpat5, Q9D1E8); 1-acyl-sn-glycerol-3-phosphate acyltransferase epsilon (Agpat5, Q8CGN6); Phosphatidate cytidylyltransferase 2 (Cds2, Q99L43); Phosphatidate cytidylyltransferase 2 (Cds2, Q6NSU1); CDP-diacylglycerol--glycerol-3-phosphate 3-phosphatidyltransferase, mitochondrial (Pgs1, Q8BHF7); CDP-diacylglycerol--glycerol-3-phosphate 3-phosphatidyltransferase, mitochondrial (Pgs1, Q8R4R7); Phosphatidylglycerophosphatase and protein-tyrosine phosphatase 1 (Ptpmt1, Q66GT5); Phosphatidylglycerophosphatase and protein-tyrosine phosphatase 1 (Ptpmt1, Q9D622); Glycerol-3-phosphate acyltransferase; Cardiolipin synthase

Genes in the diagram:
Gpam, Crls1

Metabolites:
CDP-DG(16:1(9Z)/22:6(4Z,7Z,10Z,13Z,16Z,19Z)); Coenzyme A; Cytidine monophosphate; Cytidine triphosphate; Dihydroxyacetone phosphate; Glycerol 3-phosphate; Hydrogen Ion; LysoPA(18:1(9Z)/0:0); NAD; NADH; Oleoyl-CoA; PA(18:1(9Z)/18:4(6Z,9Z,12Z,15Z)); PG(16:0/16:0); Phosphate; Pyrophosphate; Stearidonoyl-CoA; Water

References:
PMID 3027100, PMID 3755721, PMID 3015943, PMID 1721057, PMID 16682971, PMID 16141072